oxygenic photosynthesis in an organism or community that the file does not name
Subsystem of ptrich_4.1 (samseaver/Biochem_Informed_Mechanistic_Gradient_Opt), a genome-scale metabolic model of an organism or community that the file does not name. It holds 3 reactions and 20 genes.
The model file names no subsystems; reactions are grouped by the subsystem or pathway that their identifiers have in BiGG, VMH, KEGG or MetaCyc, so a group may be only a fragment of its pathway.

reaction | equation | compartment | EC | gene rule | PMID
NADP+:ferredoxin oxidoreductase | NADP + H+ + 2 Reduced-ferredoxins → NADPH + 2 Oxidized-ferredoxins | stroma | 1.18.1.2 | Potri.001G371900 or Potri.007G057200 or Potri.005G112900 | -
cytochrome b6/ complex | Plastoquinol-9 [stroma] + 2 Oxidized-Plastocyanins [stroma] + 2 H+ [stroma] → Plastoquinone A [stroma] + 2 Plastocyanin-Reduced [stroma] + 4 H+ [thylakoid] | several | 1.10.9.1, 1.10.99.1 | Potri.019G118500 or Potri.013G148900 or Potri.002G130000 or Potri.009G108700 or Potri.004G147300 or Potri.014G037000 | -
H2O:plastoquinone reductase (light-dependent) | 2 H2O [stroma] + 2 Plastoquinone A [stroma] + 4 hn [stroma] + 4 H+ [stroma] → O2 [stroma] + 2 Plastoquinol-9 [stroma] + 4 H+ [thylakoid] | several | 1.10.3.9 | Potri.005G206200 or Potri.002G056300 or Potri.001G438700 or Potri.011G142300 or Potri.011G142200 or Potri.001G438800 or Potri.009G052500 or Potri.001G265000 or Potri.001G256900 or Potri.002G044300 or Potri.005G218800 | -

Genes: Potri.001G371900, Potri.007G057200, Potri.005G112900, Potri.019G118500, Potri.013G148900, Potri.002G130000, Potri.009G108700, Potri.004G147300, Potri.014G037000, Potri.005G206200, Potri.002G056300, Potri.001G438700, Potri.011G142300, Potri.011G142200, Potri.001G438800, Potri.009G052500, Potri.001G265000, Potri.001G256900, Potri.002G044300, Potri.005G218800